ecModel_batch (SysBioChalmers/EnzymeConstrained_humanModels): Reactions with no subsystem (part 5 of 7)
Organism: Homo sapiens
2687 reactions and 2687 genes.

- 38.1953 prot_pool → prot_Q3SYC2 in the extracellular. draw_prot_Q3SYC2, encoded by MOGAT2.
- 89.5346 prot_pool → prot_Q3V5L5 in the extracellular. draw_prot_Q3V5L5, encoded by MGAT5B.
- 55.8158 prot_pool → prot_Q495W5 in the extracellular. draw_prot_Q495W5, encoded by POFUT4.
- 69.7871 prot_pool → prot_Q49A17 in the extracellular. draw_prot_Q49A17, encoded by GALNTL6.
- 99.186 prot_pool → prot_Q4FZB7 in the extracellular. draw_prot_Q4FZB7, encoded by KMT5B.
- 49.4325 prot_pool → prot_Q4G0N4 in the extracellular. draw_prot_Q4G0N4, encoded by NADK2.
- 18.324 prot_pool → prot_Q4G0W2 in the extracellular. draw_prot_Q4G0W2, encoded by DUSP28.
- 64.1295 prot_pool → prot_Q4G176 in the extracellular. draw_prot_Q4G176, encoded by ACSF3.
- 189.221 prot_pool → prot_Q4KWH8 in the extracellular. draw_prot_Q4KWH8, encoded by PLCH1.
- 122.596 prot_pool → prot_Q4L235 in the extracellular. draw_prot_Q4L235, encoded by AASDH.
- 147.808 prot_pool → prot_Q4LE39 in the extracellular. draw_prot_Q4LE39, encoded by ARID4B.
- 46.2513 prot_pool → prot_Q52WX2 in the extracellular. draw_prot_Q52WX2, encoded by SBK1.
- 48.7047 prot_pool → prot_Q53EU6 in the extracellular. draw_prot_Q53EU6, encoded by GPAT3.
- 66.152 prot_pool → prot_Q53FZ2 in the extracellular. draw_prot_Q53FZ2, encoded by ACSM3.
- 34.3238 prot_pool → prot_Q53GQ0 in the extracellular. draw_prot_Q53GQ0, encoded by HSD17B12.
- 47.1366 prot_pool → prot_Q53H12 in the extracellular. draw_prot_Q53H12, encoded by AGK.
- 78.0331 prot_pool → prot_Q53H47 in the extracellular. draw_prot_Q53H47, encoded by SETMAR.
- 50.2352 prot_pool → prot_Q53H54 in the extracellular. draw_prot_Q53H54, encoded by TYW2.
- 28.6631 prot_pool → prot_Q53H96 in the extracellular. draw_prot_Q53H96, encoded by PYCR3.
- 31.641 prot_pool → prot_Q53TN4 in the extracellular. draw_prot_Q53TN4, encoded by CYBRD1.
- 68.3062 prot_pool → prot_Q56NI9 in the extracellular. draw_prot_Q56NI9, encoded by ESCO2.
- 37.7586 prot_pool → prot_Q58HT5 in the extracellular. draw_prot_Q58HT5, encoded by AWAT1.
- 92.8498 prot_pool → prot_Q59H18 in the extracellular. draw_prot_Q59H18, encoded by TNNI3K.
- 55.6054 prot_pool → prot_Q5BKT4 in the extracellular. draw_prot_Q5BKT4, encoded by ALG10.
- 49.4477 prot_pool → prot_Q5EBM0 in the extracellular. draw_prot_Q5EBM0, encoded by CMPK2.
- 74.3535 prot_pool → prot_Q5FVE4 in the extracellular. draw_prot_Q5FVE4, encoded by ACSBG2.
- 94.9817 prot_pool → prot_Q5FWF5 in the extracellular. draw_prot_Q5FWF5, encoded by ESCO1.
- 108.172 prot_pool → prot_Q5H8A4 in the extracellular. draw_prot_Q5H8A4, encoded by PIGG.
- 42.0089 prot_pool → prot_Q5HYJ1 in the extracellular. draw_prot_Q5HYJ1, encoded by TECRL.
- 37.1401 prot_pool → prot_Q5HYK3 in the extracellular. draw_prot_Q5HYK3, encoded by COQ5.
- 58.6498 prot_pool → prot_Q5I0G3 in the extracellular. draw_prot_Q5I0G3, encoded by MDH1B.
- 55.4472 prot_pool → prot_Q5I7T1 in the extracellular. draw_prot_Q5I7T1, encoded by ALG10B.
- 58.6882 prot_pool → prot_Q5JPH6 in the extracellular. draw_prot_Q5JPH6, encoded by EARS2.
- 213.7 prot_pool → prot_Q5JRA6 in the extracellular. draw_prot_Q5JRA6, encoded by MIA3.
- 107.34 prot_pool → prot_Q5JTZ9 in the extracellular. draw_prot_Q5JTZ9, encoded by AARS2.
- 109.715 prot_pool → prot_Q5JZY3 in the extracellular. draw_prot_Q5JZY3, encoded by EPHA10.
- 78.6437 prot_pool → prot_Q5K4L6 in the extracellular. draw_prot_Q5K4L6, encoded by SLC27A3.
- 141.828 prot_pool → prot_Q5KSL6 in the extracellular. draw_prot_Q5KSL6, encoded by DGKK.
- 43.3837 prot_pool → prot_Q5MAI5 in the extracellular. draw_prot_Q5MAI5, encoded by CDKL4.
- 53.9031 prot_pool → prot_Q5MY95 in the extracellular. draw_prot_Q5MY95, encoded by ENTPD8.
- 31.3089 prot_pool → prot_Q5QJU3 in the extracellular. draw_prot_Q5QJU3, encoded by ACER2.
- 16.8442 prot_pool → prot_Q5R387 in the extracellular. draw_prot_Q5R387, encoded by PLA2G2C.
- 286.1 prot_pool → prot_Q5S007 in the extracellular. draw_prot_Q5S007, encoded by LRRK2.
- 41.0526 prot_pool → prot_Q5SGD2 in the extracellular. draw_prot_Q5SGD2, encoded by PPM1L.
- 196.042 prot_pool → prot_Q5SRE5 in the extracellular. draw_prot_Q5SRE5, encoded by NUP188.
- 16.6499 prot_pool → prot_Q5SSQ6 in the extracellular. draw_prot_Q5SSQ6, encoded by SAPCD1.
- 118.489 prot_pool → prot_Q5ST30 in the extracellular. draw_prot_Q5ST30, encoded by VARS2.
- 79.3222 prot_pool → prot_Q5SY16 in the extracellular. draw_prot_Q5SY16, encoded by NOL9.
- 32.7033 prot_pool → prot_Q5SZD4 in the extracellular. draw_prot_Q5SZD4, encoded by GLYATL3.
- 65.5047 prot_pool → prot_Q5T160 in the extracellular. draw_prot_Q5T160, encoded by RARS2.
- 46.2608 prot_pool → prot_Q5T2R2 in the extracellular. draw_prot_Q5T2R2, encoded by PDSS1.
- 67.5914 prot_pool → prot_Q5T4B2 in the extracellular. draw_prot_Q5T4B2, encoded by CERCAM.
- 44.5718 prot_pool → prot_Q5T9C9 in the extracellular. draw_prot_Q5T9C9, encoded by PIP5KL1.
- 185.164 prot_pool → prot_Q5TAX3 in the extracellular. draw_prot_Q5TAX3, encoded by TUT4.
- 36.4361 prot_pool → prot_Q5TC12 in the extracellular. draw_prot_Q5TC12, encoded by ATPAF1.
- 59.2455 prot_pool → prot_Q5TCH4 in the extracellular. draw_prot_Q5TCH4, encoded by CYP4A22.
- 221.41 prot_pool → prot_Q5TCS8 in the extracellular. draw_prot_Q5TCS8, encoded by AK9.
- 113.926 prot_pool → prot_Q5TCX8 in the extracellular. draw_prot_Q5TCX8, encoded by MAP3K21.
- 57.2775 prot_pool → prot_Q5TDP6 in the extracellular. draw_prot_Q5TDP6, encoded by LGSN.
- 84.2576 prot_pool → prot_Q5UE93 in the extracellular. draw_prot_Q5UE93, encoded by PIK3R6.
- 197.305 prot_pool → prot_Q5VT25 in the extracellular. draw_prot_Q5VT25, encoded by CDC42BPA.
- 57.3125 prot_pool → prot_Q5VTY9 in the extracellular. draw_prot_Q5VTY9, encoded by HHAT.
- 210.603 prot_pool → prot_Q5VU65 in the extracellular. draw_prot_Q5VU65, encoded by NUP210L.
- 117.762 prot_pool → prot_Q5VV43 in the extracellular. draw_prot_Q5VV43, encoded by KIAA0319.
- 27.5196 prot_pool → prot_Q5VWC8 in the extracellular. draw_prot_Q5VWC8, encoded by HACD4.
- 171.227 prot_pool → prot_Q5VYS8 in the extracellular. draw_prot_Q5VYS8, encoded by TUT7.
- 130.175 prot_pool → prot_Q5VZP5 in the extracellular. draw_prot_Q5VZP5, encoded by STYXL2.
- 30.3944 prot_pool → prot_Q5VZY2 in the extracellular. draw_prot_Q5VZY2, encoded by PLPP4.
- 42.277 prot_pool → prot_Q5W0Z9 in the extracellular. draw_prot_Q5W0Z9, encoded by ZDHHC20.
- 82.36 prot_pool → prot_Q5XG87 in the extracellular. draw_prot_Q5XG87, encoded by TENT4A.
- 148.514 prot_pool → prot_Q5XPI4 in the extracellular. draw_prot_Q5XPI4, encoded by RNF123.
- 33.9913 prot_pool → prot_Q63HM1 in the extracellular. draw_prot_Q63HM1, encoded by AFMID.
- 152.58 prot_pool → prot_Q63HR2 in the extracellular. draw_prot_Q63HR2, encoded by TNS2.
- 57.2188 prot_pool → prot_Q643R3 in the extracellular. draw_prot_Q643R3, encoded by LPCAT4.
- 101.018 prot_pool → prot_Q674R7 in the extracellular. draw_prot_Q674R7, encoded by ATG9B.
- 40.7128 prot_pool → prot_Q67FW5 in the extracellular. draw_prot_Q67FW5, encoded by QTGAL.
- 64.2708 prot_pool → prot_Q68CK6 in the extracellular. draw_prot_Q68CK6, encoded by ACSM2B.
- 73.2928 prot_pool → prot_Q68CP4 in the extracellular. draw_prot_Q68CP4, encoded by HGSNAT.
- 41.9349 prot_pool → prot_Q68CQ7 in the extracellular. draw_prot_Q68CQ7, encoded by GLT8D1.
- 95.0816 prot_pool → prot_Q68DD2 in the extracellular. draw_prot_Q68DD2, encoded by PLA2G4F.
- 144.281 prot_pool → prot_Q68DX3 in the extracellular. draw_prot_Q68DX3, encoded by FRMPD2.
- 25.3353 prot_pool → prot_Q68J44 in the extracellular. draw_prot_Q68J44, encoded by DUSP29.
- 71.1091 prot_pool → prot_Q695T7 in the extracellular. draw_prot_Q695T7, encoded by SLC6A19.
- 20.6575 prot_pool → prot_Q6B8I1 in the extracellular. draw_prot_Q6B8I1, encoded by DUSP13B.
- 31.458 prot_pool → prot_Q6BCY4 in the extracellular. draw_prot_Q6BCY4, encoded by CYB5R2.
- 172.458 prot_pool → prot_Q6DT37 in the extracellular. draw_prot_Q6DT37, encoded by CDC42BPG.
- 38.0931 prot_pool → prot_Q6E213 in the extracellular. draw_prot_Q6E213, encoded by AWAT2.
- 58.303 prot_pool → prot_Q6GMR7 in the extracellular. draw_prot_Q6GMR7, encoded by FAAH2.
- 21.1323 prot_pool → prot_Q6GMV1 in the extracellular. draw_prot_Q6GMV1, encoded by ENSG00000189366.
- 79.2842 prot_pool → prot_Q6IA69 in the extracellular. draw_prot_Q6IA69, encoded by NADSYN1.
- 33.9238 prot_pool → prot_Q6IB77 in the extracellular. draw_prot_Q6IB77, encoded by GLYAT.
- 35.8916 prot_pool → prot_Q6IPT4 in the extracellular. draw_prot_Q6IPT4, encoded by CYB5R5.
- 67.7504 prot_pool → prot_Q6IS24 in the extracellular. draw_prot_Q6IS24, encoded by GALNT17.
- 47.5764 prot_pool → prot_Q6J9G0 in the extracellular. draw_prot_Q6J9G0, encoded by STYK1.
- 118.833 prot_pool → prot_Q6JQN1 in the extracellular. draw_prot_Q6JQN1, encoded by ACAD10.
- 114.974 prot_pool → prot_Q6L9W6 in the extracellular. draw_prot_Q6L9W6, encoded by B4GALNT3.
- 63.9258 prot_pool → prot_Q6NT32 in the extracellular. draw_prot_Q6NT32, encoded by CES5A.
- 61.9578 prot_pool → prot_Q6NT55 in the extracellular. draw_prot_Q6NT55, encoded by CYP4F22.
- 87.835 prot_pool → prot_Q6NUI2 in the extracellular. draw_prot_Q6NUI2, encoded by GPAT2.
- 64.7595 prot_pool → prot_Q6NUN0 in the extracellular. draw_prot_Q6NUN0, encoded by ACSM5.
- 59.1502 prot_pool → prot_Q6NUS8 in the extracellular. draw_prot_Q6NUS8, encoded by UGT3A1.
- 43.4818 prot_pool → prot_Q6NVY1 in the extracellular. draw_prot_Q6NVY1, encoded by HIBCH.
- 196.435 prot_pool → prot_Q6P0Q8 in the extracellular. draw_prot_Q6P0Q8, encoded by MAST2.
- 56.0343 prot_pool → prot_Q6P1A2 in the extracellular. draw_prot_Q6P1A2, encoded by LPCAT3.
- 163.079 prot_pool → prot_Q6P1J6 in the extracellular. draw_prot_Q6P1J6, encoded by PLB1.
- 72.0636 prot_pool → prot_Q6P1M0 in the extracellular. draw_prot_Q6P1M0, encoded by SLC27A4.
- 38.4996 prot_pool → prot_Q6P2M8 in the extracellular. draw_prot_Q6P2M8, encoded by PNCK.
- 81.4447 prot_pool → prot_Q6P3R8 in the extracellular. draw_prot_Q6P3R8, encoded by NEK5.
- 56.0938 prot_pool → prot_Q6P4F1 in the extracellular. draw_prot_Q6P4F1, encoded by POFUT3.
- 50.5092 prot_pool → prot_Q6P531 in the extracellular. draw_prot_Q6P531, encoded by GGT6.
- 99.42 prot_pool → prot_Q6P5Z2 in the extracellular. draw_prot_Q6P5Z2, encoded by PKN3.
- 69.56 prot_pool → prot_Q6P9A2 in the extracellular. draw_prot_Q6P9A2, encoded by GALNT18.
- 26.6888 prot_pool → prot_Q6P9G0 in the extracellular. draw_prot_Q6P9G0, encoded by CYB5D1.
- 71.1076 prot_pool → prot_Q6PCB7 in the extracellular. draw_prot_Q6PCB7, encoded by SLC27A1.
- 70.4408 prot_pool → prot_Q6PCE3 in the extracellular. draw_prot_Q6PCE3, encoded by PGM2L1.
- 159.52 prot_pool → prot_Q6PFW1 in the extracellular. draw_prot_Q6PFW1, encoded by PPIP5K1.
- 53.4442 prot_pool → prot_Q6PHR2 in the extracellular. draw_prot_Q6PHR2, encoded by ULK3.
- 73.5621 prot_pool → prot_Q6PI48 in the extracellular. draw_prot_Q6PI48, encoded by DARS2.
- 24.6893 prot_pool → prot_Q6PIF2 in the extracellular. draw_prot_Q6PIF2, encoded by SYCE2.
- 31.5571 prot_pool → prot_Q6PII5 in the extracellular. draw_prot_Q6PII5, encoded by HAGHL.
- 56.0272 prot_pool → prot_Q6PIY7 in the extracellular. draw_prot_Q6PIY7, encoded by TENT2.
- 24.5854 prot_pool → prot_Q6PKH6 in the extracellular. draw_prot_Q6PKH6, encoded by DHRS4L2.
- 41.2123 prot_pool → prot_Q6Q788 in the extracellular. draw_prot_Q6Q788, encoded by APOA5.
- 37.197 prot_pool → prot_Q6QHC5 in the extracellular. draw_prot_Q6QHC5, encoded by DEGS2.
- 70.2891 prot_pool → prot_Q6QHF9 in the extracellular. draw_prot_Q6QHF9, encoded by PAOX.
- 37.454 prot_pool → prot_Q6SA08 in the extracellular. draw_prot_Q6SA08, encoded by TSSK4.
- 76.0368 prot_pool → prot_Q6T4P5 in the extracellular. draw_prot_Q6T4P5, encoded by PLPPR3.
- 105.789 prot_pool → prot_Q6UB35 in the extracellular. draw_prot_Q6UB35, encoded by MTHFD1L.
- 69.6518 prot_pool → prot_Q6UVY6 in the extracellular. draw_prot_Q6UVY6, encoded by MOXD1.
- 60.2538 prot_pool → prot_Q6UWM9 in the extracellular. draw_prot_Q6UWM9, encoded by UGT2A3.
- 48.9197 prot_pool → prot_Q6UWP7 in the extracellular. draw_prot_Q6UWP7, encoded by LCLAT1.
- 16.6539 prot_pool → prot_Q6UWQ5 in the extracellular. draw_prot_Q6UWQ5, encoded by LYZL1.
- 50.2406 prot_pool → prot_Q6UWR7 in the extracellular. draw_prot_Q6UWR7, encoded by ENPP6.
- 74.1574 prot_pool → prot_Q6UWU2 in the extracellular. draw_prot_Q6UWU2, encoded by GLB1L.
- 51.4933 prot_pool → prot_Q6UWV6 in the extracellular. draw_prot_Q6UWV6, encoded by ENPP7.
- 62.2816 prot_pool → prot_Q6UWW8 in the extracellular. draw_prot_Q6UWW8, encoded by CES3.
- 43.7511 prot_pool → prot_Q6UX72 in the extracellular. draw_prot_Q6UX72, encoded by B3GNT9.
- 30.1756 prot_pool → prot_Q6UX98 in the extracellular. draw_prot_Q6UX98, encoded by ZDHHC24.
- 57.3587 prot_pool → prot_Q6VVX0 in the extracellular. draw_prot_Q6VVX0, encoded by CYP2R1.
- 61.1112 prot_pool → prot_Q6XPS3 in the extracellular. draw_prot_Q6XPS3, encoded by TPTE2.
- 57.578 prot_pool → prot_Q6XQN6 in the extracellular. draw_prot_Q6XQN6, encoded by NAPRT.
- 105.205 prot_pool → prot_Q6XUX3 in the extracellular. draw_prot_Q6XUX3, encoded by DSTYK.
- 28.3681 prot_pool → prot_Q6Y1H2 in the extracellular. draw_prot_Q6Y1H2, encoded by HACD2.
- 56.5633 prot_pool → prot_Q6Y288 in the extracellular. draw_prot_Q6Y288, encoded by B3GLCT.
- 51.3998 prot_pool → prot_Q6YP21 in the extracellular. draw_prot_Q6YP21, encoded by KYAT3.
- 42.7479 prot_pool → prot_Q6ZMB0 in the extracellular. draw_prot_Q6ZMB0, encoded by B3GNT6.
- 44.8894 prot_pool → prot_Q6ZMG9 in the extracellular. draw_prot_Q6ZMG9, encoded by CERS6.
- 144.569 prot_pool → prot_Q6ZMQ8 in the extracellular. draw_prot_Q6ZMQ8, encoded by LMTK1.
- 36.5069 prot_pool → prot_Q6ZMR3 in the extracellular. draw_prot_Q6ZMR3, encoded by LDHAL6A.
- 147.436 prot_pool → prot_Q6ZN16 in the extracellular. draw_prot_Q6ZN16, encoded by MAP3K15.
- 56.5567 prot_pool → prot_Q6ZNC8 in the extracellular. draw_prot_Q6ZNC8, encoded by MBOAT1.
- 50.4792 prot_pool → prot_Q6ZNF0 in the extracellular. draw_prot_Q6ZNF0, encoded by ACP7.
- 49.3183 prot_pool → prot_Q6ZNI0 in the extracellular. draw_prot_Q6ZNI0, encoded by GCNT7.
- 18.1617 prot_pool → prot_Q6ZNR0 in the extracellular. draw_prot_Q6ZNR0, encoded by TMEM91.
- 38.5926 prot_pool → prot_Q6ZPD8 in the extracellular. draw_prot_Q6ZPD8, encoded by DGAT2L6.
- 47.0748 prot_pool → prot_Q6ZQW0 in the extracellular. draw_prot_Q6ZQW0, encoded by IDO2.
- 132.307 prot_pool → prot_Q6ZS17 in the extracellular. draw_prot_Q6ZS17, encoded by RIPOR1.
- 59.1555 prot_pool → prot_Q6ZS86 in the extracellular. draw_prot_Q6ZS86, encoded by GK5.
- 49.4522 prot_pool → prot_Q6ZT21 in the extracellular. draw_prot_Q6ZT21, encoded by TMPPE.
- 145.732 prot_pool → prot_Q6ZV29 in the extracellular. draw_prot_Q6ZV29, encoded by PNPLA7.
- 146.75 prot_pool → prot_Q6ZVD8 in the extracellular. draw_prot_Q6ZVD8, encoded by PHLPP2.
- 60.7236 prot_pool → prot_Q6ZWL3 in the extracellular. draw_prot_Q6ZWL3, encoded by CYP4V2.
- 59.5261 prot_pool → prot_Q6ZWT7 in the extracellular. draw_prot_Q6ZWT7, encoded by MBOAT2.
- 87.2826 prot_pool → prot_Q709F0 in the extracellular. draw_prot_Q709F0, encoded by ACAD11.
- 100.284 prot_pool → prot_Q70JA7 in the extracellular. draw_prot_Q70JA7, encoded by CHSY3.
- 105.382 prot_pool → prot_Q75T13 in the extracellular. draw_prot_Q75T13, encoded by PGAP1.
- 86.1702 prot_pool → prot_Q76G19 in the extracellular. draw_prot_Q76G19, encoded by PDZD4.
- 158.215 prot_pool → prot_Q76I76 in the extracellular. draw_prot_Q76I76, encoded by SSH2.
- 116.513 prot_pool → prot_Q76KP1 in the extracellular. draw_prot_Q76KP1, encoded by B4GALNT4.
- 102.479 prot_pool → prot_Q76MJ5 in the extracellular. draw_prot_Q76MJ5, encoded by ERN2.
- 87.9101 prot_pool → prot_Q7KZI7 in the extracellular. draw_prot_Q7KZI7, encoded by MARK2.
- 52.0543 prot_pool → prot_Q7L1S5 in the extracellular. draw_prot_Q7L1S5, encoded by CHST9.
- 59.4731 prot_pool → prot_Q7L1T6 in the extracellular. draw_prot_Q7L1T6, encoded by CYB5R4.
- 32.0542 prot_pool → prot_Q7L266 in the extracellular. draw_prot_Q7L266, encoded by ASRGL1.
- 53.2623 prot_pool → prot_Q7L3T8 in the extracellular. draw_prot_Q7L3T8, encoded by PARS2.
- 60.2073 prot_pool → prot_Q7L5N7 in the extracellular. draw_prot_Q7L5N7, encoded by LPCAT2.
- 116.069 prot_pool → prot_Q7L7X3 in the extracellular. draw_prot_Q7L7X3, encoded by TAOK1.
- 64.9256 prot_pool → prot_Q7LFX5 in the extracellular. draw_prot_Q7LFX5, encoded by CHST15.
- 40.736 prot_pool → prot_Q7LG56 in the extracellular. draw_prot_Q7LG56, encoded by RRM2B.
- 41.8808 prot_pool → prot_Q7LGA3 in the extracellular. draw_prot_Q7LGA3, encoded by HS2ST1.
- 54.7056 prot_pool → prot_Q7LGC8 in the extracellular. draw_prot_Q7LGC8, encoded by CHST3.
- 25.7218 prot_pool → prot_Q7RTV2 in the extracellular. draw_prot_Q7RTV2, encoded by GSTA5.
- 82.9823 prot_pool → prot_Q7Z2D5 in the extracellular. draw_prot_Q7Z2D5, encoded by PLPPR4.
- 125.429 prot_pool → prot_Q7Z2Z2 in the extracellular. draw_prot_Q7Z2Z2, encoded by EFL1.
- 55.4347 prot_pool → prot_Q7Z3B4 in the extracellular. draw_prot_Q7Z3B4, encoded by NUP54.
- 61.9867 prot_pool → prot_Q7Z449 in the extracellular. draw_prot_Q7Z449, encoded by CYP2U1.
- 36.2734 prot_pool → prot_Q7Z4J2 in the extracellular. draw_prot_Q7Z4J2, encoded by GLT6D1.
- 61.1258 prot_pool → prot_Q7Z4N8 in the extracellular. draw_prot_Q7Z4N8, encoded by P4HA3.
- 51.427 prot_pool → prot_Q7Z4T8 in the extracellular. draw_prot_Q7Z4T8, encoded by GALNTL5.
- 25.9128 prot_pool → prot_Q7Z4W1 in the extracellular. draw_prot_Q7Z4W1, encoded by DCXR.
- 11.0368 prot_pool → prot_Q7Z4Y8 in the extracellular. draw_prot_Q7Z4Y8, encoded by ATP5MGL.
- 34.2882 prot_pool → prot_Q7Z5J1 in the extracellular. draw_prot_Q7Z5J1, encoded by HSD11B1L.
- 100.306 prot_pool → prot_Q7Z5Q5 in the extracellular. draw_prot_Q7Z5Q5, encoded by POLN.
- 43.3958 prot_pool → prot_Q7Z7M8 in the extracellular. draw_prot_Q7Z7M8, encoded by B3GNT8.
- 106.265 prot_pool → prot_Q7Z7M9 in the extracellular. draw_prot_Q7Z7M9, encoded by GALNT5.
- 75.3883 prot_pool → prot_Q86SF2 in the extracellular. draw_prot_Q86SF2, encoded by GALNT7.
- 74.8058 prot_pool → prot_Q86SG6 in the extracellular. draw_prot_Q86SG6, encoded by NEK8.
- 37.6101 prot_pool → prot_Q86SK9 in the extracellular. draw_prot_Q86SK9, encoded by SCD5.
- 38.6572 prot_pool → prot_Q86SQ9 in the extracellular. draw_prot_Q86SQ9, encoded by DHDDS.
- 68.9913 prot_pool → prot_Q86SR1 in the extracellular. draw_prot_Q86SR1, encoded by GALNT10.
- 29.4695 prot_pool → prot_Q86T03 in the extracellular. draw_prot_Q86T03, encoded by PIP4P1.
- 50.1993 prot_pool → prot_Q86TP1 in the extracellular. draw_prot_Q86TP1, encoded by PRUNE1.
- 46.277 prot_pool → prot_Q86TX2 in the extracellular. draw_prot_Q86TX2, encoded by ACOT1.
- 60.8826 prot_pool → prot_Q86U10 in the extracellular. draw_prot_Q86U10, encoded by ASPG.
- 87.6602 prot_pool → prot_Q86UE8 in the extracellular. draw_prot_Q86UE8, encoded by TLK2.
- 52.0706 prot_pool → prot_Q86UL3 in the extracellular. draw_prot_Q86UL3, encoded by GPAT4.
- 54.9941 prot_pool → prot_Q86UX6 in the extracellular. draw_prot_Q86UX6, encoded by STK32C.
- 27.1936 prot_pool → prot_Q86UY6 in the extracellular. draw_prot_Q86UY6, encoded by NAA40.
- 63.4192 prot_pool → prot_Q86UY8 in the extracellular. draw_prot_Q86UY8, encoded by NT5DC3.
- 75.1434 prot_pool → prot_Q86V21 in the extracellular. draw_prot_Q86V21, encoded by AACS.
- 35.8909 prot_pool → prot_Q86V86 in the extracellular. draw_prot_Q86V86, encoded by PIM3.
- 20.1087 prot_pool → prot_Q86V88 in the extracellular. draw_prot_Q86V88, encoded by MDP1.
- 63.4708 prot_pool → prot_Q86VD9 in the extracellular. draw_prot_Q86VD9, encoded by PIGZ.
- 55.8325 prot_pool → prot_Q86VE3 in the extracellular. draw_prot_Q86VE3, encoded by SATL1.
- 38.7297 prot_pool → prot_Q86VF5 in the extracellular. draw_prot_Q86VF5, encoded by MOGAT3.
- 70.6821 prot_pool → prot_Q86VQ6 in the extracellular. draw_prot_Q86VQ6, encoded by TXNRD3.
- 49.2072 prot_pool → prot_Q86VZ5 in the extracellular. draw_prot_Q86VZ5, encoded by SGMS1.
- 59.0855 prot_pool → prot_Q86W10 in the extracellular. draw_prot_Q86W10, encoded by CYP4Z1.
- 54.8701 prot_pool → prot_Q86WU2 in the extracellular. draw_prot_Q86WU2, encoded by LDHD.
- 91.7836 prot_pool → prot_Q86X52 in the extracellular. draw_prot_Q86X52, encoded by CHSY1.
- 35.2483 prot_pool → prot_Q86XE5 in the extracellular. draw_prot_Q86XE5, encoded by HOGA1.
- 21.6198 prot_pool → prot_Q86XF0 in the extracellular. draw_prot_Q86XF0, encoded by DHFR2.
- 32.6948 prot_pool → prot_Q86XI6 in the extracellular. draw_prot_Q86XI6, encoded by PPP1R3B.
- 91.9516 prot_pool → prot_Q86XP0 in the extracellular. draw_prot_Q86XP0, encoded by PLA2G4D.
- 134.864 prot_pool → prot_Q86XP1 in the extracellular. draw_prot_Q86XP1, encoded by DGKH.
- 58.1398 prot_pool → prot_Q86Y07 in the extracellular. draw_prot_Q86Y07, encoded by VRK2.
- 107.568 prot_pool → prot_Q86Y38 in the extracellular. draw_prot_Q86Y38, encoded by XYLT1.
- 14.8519 prot_pool → prot_Q86Y39 in the extracellular. draw_prot_Q86Y39, encoded by NDUFA11.
- 52.1128 prot_pool → prot_Q86Y97 in the extracellular. draw_prot_Q86Y97, encoded by KMT5C.
- 44.1283 prot_pool → prot_Q86YH6 in the extracellular. draw_prot_Q86YH6, encoded by PDSS2.
- 27.0304 prot_pool → prot_Q86YN1 in the extracellular. draw_prot_Q86YN1, encoded by DOLPP1.
- 149.623 prot_pool → prot_Q86YV5 in the extracellular. draw_prot_Q86YV5, encoded by PRAG1.
- 44.5074 prot_pool → prot_Q86YV6 in the extracellular. draw_prot_Q86YV6, encoded by MYLK4.
- 70.4105 prot_pool → prot_Q86YW0 in the extracellular. draw_prot_Q86YW0, encoded by PLCZ1.
- 130.842 prot_pool → prot_Q86Z02 in the extracellular. draw_prot_Q86Z02, encoded by HIPK1.
- 42.9134 prot_pool → prot_Q8IU85 in the extracellular. draw_prot_Q8IU85, encoded by CAMK1D.
- 46.3155 prot_pool → prot_Q8IU89 in the extracellular. draw_prot_Q8IU89, encoded by CERS3.
- 64.05 prot_pool → prot_Q8IUC8 in the extracellular. draw_prot_Q8IUC8, encoded by GALNT13.
- 70.86 prot_pool → prot_Q8IUH4 in the extracellular. draw_prot_Q8IUH4, encoded by ZDHHC13.
- 72.6391 prot_pool → prot_Q8IUH5 in the extracellular. draw_prot_Q8IUH5, encoded by ZDHHC17.
- 49.7101 prot_pool → prot_Q8IUZ5 in the extracellular. draw_prot_Q8IUZ5, encoded by PHYKPL.
- 54.7049 prot_pool → prot_Q8IV08 in the extracellular. draw_prot_Q8IV08, encoded by PLD3.
- 19.8058 prot_pool → prot_Q8IV16 in the extracellular. draw_prot_Q8IV16, encoded by GPIHBP1.
- 52.8808 prot_pool → prot_Q8IV63 in the extracellular. draw_prot_Q8IV63, encoded by VRK3.
- 190.101 prot_pool → prot_Q8IVF5 in the extracellular. draw_prot_Q8IVF5, encoded by TIAM2.
- 46.5379 prot_pool → prot_Q8IVH4 in the extracellular. draw_prot_Q8IVH4, encoded by ENSG00000151611.
- 101.315 prot_pool → prot_Q8IVH8 in the extracellular. draw_prot_Q8IVH8, encoded by MAP4K3.
- 31.3849 prot_pool → prot_Q8IVQ6 in the extracellular. draw_prot_Q8IVQ6, encoded by ZDHHC21.
- 42.9612 prot_pool → prot_Q8IVS2 in the extracellular. draw_prot_Q8IVS2, encoded by MCAT.
- 55.2524 prot_pool → prot_Q8IVS8 in the extracellular. draw_prot_Q8IVS8, encoded by GLYCTK.
- 67.513 prot_pool → prot_Q8IVW4 in the extracellular. draw_prot_Q8IVW4, encoded by CDKL3.
- 54.22 prot_pool → prot_Q8IW41 in the extracellular. draw_prot_Q8IW41, encoded by MAPKAPK5.
- 81.6328 prot_pool → prot_Q8IWQ3 in the extracellular. draw_prot_Q8IWQ3, encoded by BRSK2.
- 164.899 prot_pool → prot_Q8IWU2 in the extracellular. draw_prot_Q8IWU2, encoded by LMTK2.
- 56.0561 prot_pool → prot_Q8IWU9 in the extracellular. draw_prot_Q8IWU9, encoded by TPH2.
- 50.3076 prot_pool → prot_Q8IWW8 in the extracellular. draw_prot_Q8IWW8, encoded by ADHFE1.
- 44.7403 prot_pool → prot_Q8IWX5 in the extracellular. draw_prot_Q8IWX5, encoded by SGPP2.
- 52.2635 prot_pool → prot_Q8IX04 in the extracellular. draw_prot_Q8IX04, encoded by UEVLD.
- 43.1818 prot_pool → prot_Q8IXJ6 in the extracellular. draw_prot_Q8IXJ6, encoded by SIRT2.
- 66.9378 prot_pool → prot_Q8IXK2 in the extracellular. draw_prot_Q8IXK2, encoded by GALNT12.
- 69.508 prot_pool → prot_Q8IXW5 in the extracellular. draw_prot_Q8IXW5, encoded by RPAP2.
- 149.994 prot_pool → prot_Q8IY17 in the extracellular. draw_prot_Q8IY17, encoded by PNPLA6.
- 32.1936 prot_pool → prot_Q8IY26 in the extracellular. draw_prot_Q8IY26, encoded by PLPP6.
- 72.9237 prot_pool → prot_Q8IYK4 in the extracellular. draw_prot_Q8IYK4, encoded by COLGALT2.
- 45.9826 prot_pool → prot_Q8IYP9 in the extracellular. draw_prot_Q8IYP9, encoded by ZDHHC23.
- 112.694 prot_pool → prot_Q8IYT8 in the extracellular. draw_prot_Q8IYT8, encoded by ULK2.
- 85.4668 prot_pool → prot_Q8IZ52 in the extracellular. draw_prot_Q8IZ52, encoded by CHPF.
- 204.963 prot_pool → prot_Q8IZD2 in the extracellular. draw_prot_Q8IZD2, encoded by KMT2E.
- 38.6945 prot_pool → prot_Q8IZL9 in the extracellular. draw_prot_Q8IZL9, encoded by CDK20.
- 53.3881 prot_pool → prot_Q8IZN3 in the extracellular. draw_prot_Q8IZN3, encoded by ZDHHC14.
- 54.8431 prot_pool → prot_Q8IZP7 in the extracellular. draw_prot_Q8IZP7, encoded by HS6ST3.
- 40.4077 prot_pool → prot_Q8IZT8 in the extracellular. draw_prot_Q8IZT8, encoded by HS3ST5.
- 38.087 prot_pool → prot_Q8IZV5 in the extracellular. draw_prot_Q8IZV5, encoded by RDH10.
- 45.8729 prot_pool → prot_Q8N0V5 in the extracellular. draw_prot_Q8N0V5, encoded by GCNT2.
- 117.622 prot_pool → prot_Q8N0W3 in the extracellular. draw_prot_Q8N0W3, encoded by FCSK.
- 37.3591 prot_pool → prot_Q8N0X4 in the extracellular. draw_prot_Q8N0X4, encoded by CLYBL.
- 28.7766 prot_pool → prot_Q8N0Y7 in the extracellular. draw_prot_Q8N0Y7, encoded by PGAM4.
- 58.8748 prot_pool → prot_Q8N118 in the extracellular. draw_prot_Q8N118, encoded by CYP4X1.
- 50.2078 prot_pool → prot_Q8N142 in the extracellular. draw_prot_Q8N142, encoded by ADSS1.
- 58.1562 prot_pool → prot_Q8N159 in the extracellular. draw_prot_Q8N159, encoded by NAGS.
- 93.4875 prot_pool → prot_Q8N1F7 in the extracellular. draw_prot_Q8N1F7, encoded by NUP93.
- 29.4429 prot_pool → prot_Q8N1Q1 in the extracellular. draw_prot_Q8N1Q1, encoded by CA13.
- 28.2724 prot_pool → prot_Q8N2A8 in the extracellular. draw_prot_Q8N2A8, encoded by PLD6.
- 45.0964 prot_pool → prot_Q8N2K0 in the extracellular. draw_prot_Q8N2K0, encoded by ABHD12.
- 38.4183 prot_pool → prot_Q8N335 in the extracellular. draw_prot_Q8N335, encoded by GPD1L.
- 89.2578 prot_pool → prot_Q8N3E9 in the extracellular. draw_prot_Q8N3E9, encoded by PLCD3.
- 40.9971 prot_pool → prot_Q8N3J5 in the extracellular. draw_prot_Q8N3J5, encoded by PPM1K.
- 73.063 prot_pool → prot_Q8N3T1 in the extracellular. draw_prot_Q8N3T1, encoded by GALNT15.
- 34.0949 prot_pool → prot_Q8N3Y7 in the extracellular. draw_prot_Q8N3Y7, encoded by SDR16C5.
- 63.0737 prot_pool → prot_Q8N428 in the extracellular. draw_prot_Q8N428, encoded by GALNT16.
- 66.6652 prot_pool → prot_Q8N4A0 in the extracellular. draw_prot_Q8N4A0, encoded by GALNT4.
- 149.821 prot_pool → prot_Q8N4C8 in the extracellular. draw_prot_Q8N4C8, encoded by MINK1.
- 27.5381 prot_pool → prot_Q8N4E7 in the extracellular. draw_prot_Q8N4E7, encoded by FTMT.
- 28.0809 prot_pool → prot_Q8N4L2 in the extracellular. draw_prot_Q8N4L2, encoded by PIP4P2.
- 40.14 prot_pool → prot_Q8N4Q0 in the extracellular. draw_prot_Q8N4Q0, encoded by PTGR3.
- 51.0074 prot_pool → prot_Q8N4T0 in the extracellular. draw_prot_Q8N4T0, encoded by CPA6.
- 25.3011 prot_pool → prot_Q8N4T8 in the extracellular. draw_prot_Q8N4T8, encoded by CBR4.
- 83.605 prot_pool → prot_Q8N568 in the extracellular. draw_prot_Q8N568, encoded by DCLK2.
- 45.7517 prot_pool → prot_Q8N5B7 in the extracellular. draw_prot_Q8N5B7, encoded by CERS5.
- 40.1269 prot_pool → prot_Q8N5D6 in the extracellular. draw_prot_Q8N5D6, encoded by GBGT1.
- 32.7721 prot_pool → prot_Q8N5M1 in the extracellular. draw_prot_Q8N5M1, encoded by ATPAF2.
- 55.735 prot_pool → prot_Q8N5S9 in the extracellular. draw_prot_Q8N5S9, encoded by CAMKK1.
- 47.3513 prot_pool → prot_Q8N5Z0 in the extracellular. draw_prot_Q8N5Z0, encoded by AADAT.
- 62.5715 prot_pool → prot_Q8N6G5 in the extracellular. draw_prot_Q8N6G5, encoded by CSGALNACT2.
- 45.7498 prot_pool → prot_Q8N6M5 in the extracellular. draw_prot_Q8N6M5, encoded by ALLC.
- 39.1187 prot_pool → prot_Q8N6T7 in the extracellular. draw_prot_Q8N6T7, encoded by SIRT6.
- 39.0854 prot_pool → prot_Q8N752 in the extracellular. draw_prot_Q8N752, encoded by CSNK1A1L.
- 40.521 prot_pool → prot_Q8N8M0 in the extracellular. draw_prot_Q8N8M0, encoded by NAT16.
- 40.4258 prot_pool → prot_Q8N8Y2 in the extracellular. draw_prot_Q8N8Y2, encoded by ATP6V0D2.
- 113.656 prot_pool → prot_Q8N961 in the extracellular. draw_prot_Q8N961, encoded by ABTB2.
- 29.0994 prot_pool → prot_Q8N966 in the extracellular. draw_prot_Q8N966, encoded by ZDHHC22.
- 32.8371 prot_pool → prot_Q8N9F0 in the extracellular. draw_prot_Q8N9F0, encoded by ASPNAT.
- 46.3262 prot_pool → prot_Q8N9L9 in the extracellular. draw_prot_Q8N9L9, encoded by ACOT4.
- 54.4785 prot_pool → prot_Q8NB16 in the extracellular. draw_prot_Q8NB16, encoded by MLKL.
- 129.476 prot_pool → prot_Q8NB49 in the extracellular. draw_prot_Q8NB49, encoded by ATP11C.
- 63.9224 prot_pool → prot_Q8NBE8 in the extracellular. draw_prot_Q8NBE8, encoded by ENSG00000213160.
- 71.6357 prot_pool → prot_Q8NBJ5 in the extracellular. draw_prot_Q8NBJ5, encoded by COLGALT1.
- 46.1887 prot_pool → prot_Q8NBL1 in the extracellular. draw_prot_Q8NBL1, encoded by POGLUT1.
- 38.9633 prot_pool → prot_Q8NBM4 in the extracellular. draw_prot_Q8NBM4, encoded by UBAC2.
- 35.9319 prot_pool → prot_Q8NBN7 in the extracellular. draw_prot_Q8NBN7, encoded by RDH13.
- 32.9354 prot_pool → prot_Q8NBQ5 in the extracellular. draw_prot_Q8NBQ5, encoded by HSD17B11.
- 29.4476 prot_pool → prot_Q8NBV4 in the extracellular. draw_prot_Q8NBV4, encoded by PLPP7.
- 47.1509 prot_pool → prot_Q8NBX0 in the extracellular. draw_prot_Q8NBX0, encoded by SCCPDH.
- 47.5763 prot_pool → prot_Q8NBZ7 in the extracellular. draw_prot_Q8NBZ7, encoded by UXS1.
- 46.6573 prot_pool → prot_Q8NCC3 in the extracellular. draw_prot_Q8NCC3, encoded by PLA2G15.
- 72.2028 prot_pool → prot_Q8NCE2 in the extracellular. draw_prot_Q8NCE2, encoded by MTMR14.
- 45.1334 prot_pool → prot_Q8NCG5 in the extracellular. draw_prot_Q8NCG5, encoded by CHST4.
- 73.7317 prot_pool → prot_Q8NCG7 in the extracellular. draw_prot_Q8NCG7, encoded by DAGLB.
- 42.9969 prot_pool → prot_Q8NCH0 in the extracellular. draw_prot_Q8NCH0, encoded by CHST14.
- 49.6935 prot_pool → prot_Q8NCJ5 in the extracellular. draw_prot_Q8NCJ5, encoded by SPRYD3.
- 71.1579 prot_pool → prot_Q8NCL4 in the extracellular. draw_prot_Q8NCL4, encoded by GALNT6.
- 99.3636 prot_pool → prot_Q8NCN5 in the extracellular. draw_prot_Q8NCN5, encoded by PDPR.
- 56.7031 prot_pool → prot_Q8NCR0 in the extracellular. draw_prot_Q8NCR0, encoded by B3GALNT2.
- 68.9183 prot_pool → prot_Q8NCW6 in the extracellular. draw_prot_Q8NCW6, encoded by GALNT11.
- 35.3945 prot_pool → prot_Q8NDV1 in the extracellular. draw_prot_Q8NDV1, encoded by ST6GALNAC3.
- 65.358 prot_pool → prot_Q8NE62 in the extracellular. draw_prot_Q8NE62, encoded by CHDH.
- 29.4841 prot_pool → prot_Q8NEB5 in the extracellular. draw_prot_Q8NEB5, encoded by PLPP5.
- 101.548 prot_pool → prot_Q8NEB9 in the extracellular. draw_prot_Q8NEB9, encoded by PIK3C3.
- 21.0664 prot_pool → prot_Q8NEJ0 in the extracellular. draw_prot_Q8NEJ0, encoded by DUSP18.
- 54.8704 prot_pool → prot_Q8NER5 in the extracellular. draw_prot_Q8NER5, encoded by ACVR1C.
- 38.9199 prot_pool → prot_Q8NET6 in the extracellular. draw_prot_Q8NET6, encoded by CHST13.
- 186.206 prot_pool → prot_Q8NEV4 in the extracellular. draw_prot_Q8NEV4, encoded by MYO3A.
- 35.2625 prot_pool → prot_Q8NEX9 in the extracellular. draw_prot_Q8NEX9, encoded by SDR9C7.
- 48.7582 prot_pool → prot_Q8NEY4 in the extracellular. draw_prot_Q8NEY4, encoded by ATP6V1C2.
- 541.367 prot_pool → prot_Q8NEZ4 in the extracellular. draw_prot_Q8NEZ4, encoded by KMT2C.
- 59.151 prot_pool → prot_Q8NF37 in the extracellular. draw_prot_Q8NF37, encoded by LPCAT1.
- 65.265 prot_pool → prot_Q8NFF5 in the extracellular. draw_prot_Q8NFF5, encoded by FLAD1.
- 42.1504 prot_pool → prot_Q8NFH3 in the extracellular. draw_prot_Q8NFH3, encoded by NUP43.
- 36.7072 prot_pool → prot_Q8NFH4 in the extracellular. draw_prot_Q8NFH4, encoded by NUP37.
- 34.7737 prot_pool → prot_Q8NFH5 in the extracellular. draw_prot_Q8NFH5, encoded by NUP35.
- 83.9861 prot_pool → prot_Q8NFI3 in the extracellular. draw_prot_Q8NFI3, encoded by ENGASE.
- 45.9868 prot_pool → prot_Q8NFL0 in the extracellular. draw_prot_Q8NFL0, encoded by B3GNT7.
- 119.793 prot_pool → prot_Q8NFM4 in the extracellular. draw_prot_Q8NFM4, encoded by ADCY4.
- 18.4997 prot_pool → prot_Q8NFP7 in the extracellular. draw_prot_Q8NFP7, encoded by NUDT10.
- 47.2212 prot_pool → prot_Q8NFU5 in the extracellular. draw_prot_Q8NFU5, encoded by IPMK.
- 48.3788 prot_pool → prot_Q8NFW8 in the extracellular. draw_prot_Q8NFW8, encoded by CMAS.
- 74.1916 prot_pool → prot_Q8NG66 in the extracellular. draw_prot_Q8NG66, encoded by NEK11.
- 47.3045 prot_pool → prot_Q8NHS2 in the extracellular. draw_prot_Q8NHS2, encoded by GOT1L1.
- 42.2797 prot_pool → prot_Q8NHU3 in the extracellular. draw_prot_Q8NHU3, encoded by SGMS2.
- 63.2574 prot_pool → prot_Q8NHY0 in the extracellular. draw_prot_Q8NHY0, encoded by B4GALNT2.
- 46.5459 prot_pool → prot_Q8TAS1 in the extracellular. draw_prot_Q8TAS1, encoded by UHMK1.
- 39.5139 prot_pool → prot_Q8TB92 in the extracellular. draw_prot_Q8TB92, encoded by HMGCLL1.
- 27.8128 prot_pool → prot_Q8TBE9 in the extracellular. draw_prot_Q8TBE9, encoded by NANP.
- 28.7883 prot_pool → prot_Q8TBF5 in the extracellular. draw_prot_Q8TBF5, encoded by PIGX.
- 55.6702 prot_pool → prot_Q8TBG4 in the extracellular. draw_prot_Q8TBG4, encoded by ETNPPL.
- 47.2994 prot_pool → prot_Q8TBX8 in the extracellular. draw_prot_Q8TBX8, encoded by PIP4K2C.
- 35.3859 prot_pool → prot_Q8TC12 in the extracellular. draw_prot_Q8TC12, encoded by RDH11.
- 23.3826 prot_pool → prot_Q8TCD5 in the extracellular. draw_prot_Q8TCD5, encoded by NT5C.
- 27.7686 prot_pool → prot_Q8TCD6 in the extracellular. draw_prot_Q8TCD6, encoded by PHOSPHO2.
- 54.7437 prot_pool → prot_Q8TCG2 in the extracellular. draw_prot_Q8TCG2, encoded by PI4K2B.
- 90.9883 prot_pool → prot_Q8TCG5 in the extracellular. draw_prot_Q8TCG5, encoded by CPT1C.
- 93.6733 prot_pool → prot_Q8TCJ2 in the extracellular. draw_prot_Q8TCJ2, encoded by STT3B.
- 85.9499 prot_pool → prot_Q8TCS8 in the extracellular. draw_prot_Q8TCS8, encoded by PNPT1.
- 59.9769 prot_pool → prot_Q8TCT0 in the extracellular. draw_prot_Q8TCT0, encoded by CERK.
- 29.7127 prot_pool → prot_Q8TCT1 in the extracellular. draw_prot_Q8TCT1, encoded by PHOSPHO1.
- 59.832 prot_pool → prot_Q8TD08 in the extracellular. draw_prot_Q8TD08, encoded by MAPK15.
- 107.167 prot_pool → prot_Q8TD19 in the extracellular. draw_prot_Q8TD19, encoded by NEK9.
- 57.9031 prot_pool → prot_Q8TD30 in the extracellular. draw_prot_Q8TD30, encoded by GPT2.
- 85.0864 prot_pool → prot_Q8TDC3 in the extracellular. draw_prot_Q8TDC3, encoded by BRSK1.
- 31.0952 prot_pool → prot_Q8TDN7 in the extracellular. draw_prot_Q8TDN7, encoded by ACER1.
- 31.0843 prot_pool → prot_Q8TDQ7 in the extracellular. draw_prot_Q8TDQ7, encoded by GNPDA2.
- 58.051 prot_pool → prot_Q8TDR2 in the extracellular. draw_prot_Q8TDR2, encoded by STK35.
- 38.0349 prot_pool → prot_Q8TDX5 in the extracellular. draw_prot_Q8TDX5, encoded by ACMSD.